One subsystem of lane121s003995_shovill (franciscozorrilla/soil_auxo), a genome-scale metabolic model of an organism or community that the file does not name: 3 reactions.
The model file names no subsystems; reactions are grouped by the subsystem or pathway that their identifiers have in BiGG, VMH, KEGG or MetaCyc, so a group may be only a fragment of its pathway.

1. Fatty acid synthase  n C120, EC 2.3.1.85
   Decanoate (n-C10:0) + 3 H+ + Malonyl CoA + 2 NADPH -> CO2 + CoA + Dodecanoate (n-C12:0) + H2O + 2 NADP+  (cytosol)

2. Fatty acid synthase  n C160, EC 2.3.1.85
   3 H+ + Malonyl CoA + 2 NADPH + Tetradecanoate (n-C14:0) -> CO2 + CoA + H2O + Hexadecanoate (n-C16:0) + 2 NADP+  (cytosol)

3. Fatty acid oxidation (n-C16:0)
   ATP + 8 CoA + 7 FAD + 7 H2O + Hexadecanoate (n-C16:0) + 7 NAD+ -> 8 Acetyl-CoA + AMP + 7 FADH2 + 7 H+ + 7 NADH + Diphosphate  (cytosol)

Subsystem: Fatty Acid Metabolism